One subsystem of 997890.6 (emmamglass/ProbioticsAndWomensHealth), a genome-scale metabolic model of Bacteroides uniformis CL03T12C37: 14 reactions and 18 genes.
The model file names no subsystems; reactions are grouped by the subsystem or pathway that their identifiers have in BiGG, VMH, KEGG or MetaCyc, so a group may be only a fragment of its pathway.
Identifiers like sda:GGS_0373 are KEGG genes, often of other species, which seem to stand in for this genome's matching genes.

1. N-Succinyl-LL-2,6-diaminoheptanedioate amidohydrolase, EC 3.5.1.18
   N-Succinyl-L-2,6-diaminopimelate + H2O <-> Succinate + LL-2,6-Diaminopimelate  (cytosol)
   Genes: sda:GGS_0373

2. Ll-Dap Aminotransferase, EC 2.6.1.83
   LL-2,6-Diaminopimelate + 2-Oxoglutarate -> H2O + L-Glutamate + H+ + tetrahydrodipicolinate  (cytosol)
   Genes: bun:Bun01g_29260 or bun:Bun01g_00830

3. 2-Aminoadipic Aminotransferase, EC 2.6.1.39
   L-2-Aminoadipate + 2-Oxoglutarate <-> 2-Oxoadipate + L-Glutamate  (cytosol)
   Genes: aoe:Clos_1183 or ctae:BGI42_04650

4. N-Succinyl-L-2,6-Diaminoheptanedioate:2-Oxoglutarate Amino-Transferase, EC 2.6.1.17
   N-Succinyl-L-2,6-diaminopimelate + 2-Oxoglutarate <-> N-Succinyl-L-2-amino-6-oxopimelate + L-Glutamate  (cytosol)
   Genes: bun:Bun01g_03030

5. Succinyl-Coa:2,3,4,5-Tetrahydropyridine-2,6-Dicarboxylate N-Succinyltransferase, EC 2.3.1.117
   H2O + Succinyl-CoA + tetrahydrodipicolinate <-> N-Succinyl-L-2-amino-6-oxopimelate + CoA  (cytosol)

6. (S)-2,3,4,5-tetrahydropyridine-2,6-dicarboxylate:NAD(P)+ oxidoreductase, EC 1.3.1.26
   tetrahydrodipicolinate + NAD <-> Dihydrodipicolinate + NADH + H+  (cytosol)
   Genes: bun:Bun01g_09380

7. (S)-2,3,4,5-tetrahydropyridine-2,6-dicarboxylate:NAD(P)+ oxidoreductase, EC 1.3.1.26
   NADP + tetrahydrodipicolinate <-> NADPH + H+ + Dihydrodipicolinate  (cytosol)
   Genes: bun:Bun01g_09380

8. Acetyl-CoA:L-2,3,4,5-tetrahydrodipicolinate N2-acetyltransferase, EC 2.3.1.89
   H2O + Acetyl-CoA + tetrahydrodipicolinate <-> L-2-Acetamido-6-oxopimelate + CoA  (cytosol)
   Genes: fre:Franean1_5884

9. DAPE, EC 5.1.1.7
   LL-2,6-Diaminopimelate <-> meso-2,6-Diaminopimelate  (cytosol)
   Genes: bun:Bun01g_29250

10. Udp-N-Acetylmuramoyl-L-Alanyl-D-Glutamate:(L)-Meso-2,6-Diaminoheptanedioate Gamma-Ligase (Adp-Forming), EC 6.3.2.13
   meso-2,6-Diaminopimelate + UDP-N-acetylmuramoyl-L-alanyl-D-glutamate + ATP -> UDP-N-acetylmuramoyl-L-alanyl-D-gamma-glutamyl-meso-2-6-diaminopimelate + ADP + Phosphate + H+  (cytosol)
   Genes: smur:BWP33_05770 or bun:Bun01g_04440

11. UDP-N-acetylmuramoyl-L-alanyl-D-glutamyl-meso-2,6-diaminopimeloyl-D-alanyl-D-alanine synthetase, EC 6.3.2.10, 6.3.2.15
   Ala-Ala + ATP + UDP-N-acetylmuramoyl-L-alanyl-D-gamma-glutamyl-meso-2-6-diaminopimelate <-> UDP-N-acetylmuramoyl-L-alanyl-D-glutamyl-6-carboxy-L-lysyl-D-alanyl- D-alanine + ADP + Phosphate + H+  (cytosol)
   Genes: bun:Bun01g_03490 or mmc:Mmcs_4665 or net:Neut_0908 or hmo:HM1_1592

12. meso-2,6-diaminoheptanedioate:NADP+ oxidoreductase (deaminating), EC 1.4.1.16
   H2O + NADP + meso-2,6-Diaminopimelate <-> L-2-Amino-6-oxopimelate + NADPH + NH3 + H+  (cytosol)
   Genes: bun:Bun01g_37060

13. DAP-decarboxylase, EC 4.1.1.20
   H+ + meso-2,6-Diaminopimelate -> CO2 + L-Lysine  (cytosol)
   Genes: bun:Bun01g_31420

14. N6-(L-1,3-Dicarboxypropyl)-L-Lysine:Nad+ Oxidoreductase (L-Lysine-Forming), EC 1.5.1.7
   Saccharopine + H2O + NAD <-> L-Lysine + NADH + 2-Oxoglutarate + H+  (cytosol)
   Genes: bun:Bun01g_33610

Subsystem: Lysine biosynthesis